Porphyrin and chlorophyll metabolism in Staphylococcus aureus 08BA02176
Subsystem of 1229492.3 (emmamglass/PATHGENN), a genome-scale metabolic model of Staphylococcus aureus 08BA02176. It holds 21 reactions and 29 genes.
The model file names no subsystems; reactions are grouped by the subsystem or pathway that their identifiers have in BiGG, VMH, KEGG or MetaCyc, so a group may be only a fragment of its pathway.
The model names genes by KEGG entries, such as mic:Mic7113_1764. These are probably homologs, not this organism's own genes.

1. precorrin-8X methylmutase (rxn04052_c), EC 5.4.1.2, 5.4.99.60
   Cobalt-precorrin 8 <-> Cobyrinate + H+  (cytosol)
   Genes: mic:Mic7113_1764

2. Precorrin 8X 11,12-methylmutase (rxn03512_c), EC 5.4.1.2, 5.4.99.61
   Precorrin 8 + 3 H+ <-> Hydrogenobyrinate  (cytosol)
   Genes: mic:Mic7113_1764

3. RXN-10642 (rxn35415_c), EC 4.1.1.37
   UroporphyrinogenI + 4 H+ -> CoproporphyrinogenI + 4 CO2  (cytosol)
   Genes: suu:M013TW_1840

4. Hydrogenobyrinic-Acid-A,C-Diamide:Cobalt Cobalt-Ligase (Adp-Forming) (rxn10476_c), EC 6.6.1.2
   Co2+ + Hydrogenobyrinate diamide + H2O + ATP <-> Cob(II)yrinate diamide + ADP + Phosphate + 5 H+  (cytosol)
   Genes: meta:Y590_25770 or mbu:Mbur_0865 or mmx:MmarC6_0756

5. S-Adenosyl-L-Methionine:Cobalt-Precorrin-5B (C1)-Methyltransferase (rxn07587_c), EC 2.1.1.195
   Cobalt-precorrin 5B + S-Adenosyl-L-methionine <-> Cobalt-precorrin 6 + S-Adenosyl-homocysteine + H+  (cytosol)
   Genes: pth:PTH_0951 or fpr:FP2_02770 or fpa:FPR_29210

6. Uroporphyrinogen Methyltransferase (rxn35413_c), EC 2.1.1.107
   2 S-Adenosyl-L-methionine + UroporphyrinogenIII <-> Precorrin 2 + 2 S-Adenosyl-homocysteine + H+  (cytosol)
   Genes: sud:ST398NM01_2451 or vpn:A21D_01517

7. S-Adenosyl-L-methionine:uroporphyrin-III C-methyltransferase (rxn02774_c), EC 1.3.1.76
   NAD + Precorrin 2 <-> NADH + 2 H+ + Sirohydrochlorin  (cytosol)
   Genes: sud:ST398NM01_2667

8. Sirohydrochlorin Ferrochelatase (rxn28987_c), EC 4.99.1.4
   Sirohydrochlorin + Fe2+ <-> Siroheme + 2 H+  (cytosol)
   Genes: sud:ST398NM01_2667

9. Anaerobic Cobalt Chelatase (rxn37661_c), EC 4.99.1.3
   Co2+ + Sirohydrochlorin <-> Cobalt-precorrin 2 + 2 H+  (cytosol)
   Genes: scar:DWB96_02695 or kal:KALB_1452

10. Ferroxidase, Iron Ii:Oxygen Oxidoreductase (rxn31826_c), EC 1.16.3.1
   O2 + 4 H+ + 4 Fe2+ <-> 4 fe3 + 2 H2O  (cytosol)
   Genes: boh:AKI39_23105 or bsol:FSW04_14200

11. (S)-4-Amino-5-oxopentanoate 4,5-aminomutase (rxn38136_c), EC 5.4.3.8
   L-Glutamate1-semialdehyde <-> 5-Aminolevulinate  (cytosol)
   Genes: sud:ST398NM01_1722 or sar:SAR1954

12. 5-Aminolevulinate hydro-lyase(adding 5-aminolevulinate and (rxn28081_c), EC 4.2.1.24
   2 5-Aminolevulinate -> Porphobilinogen + 2 H2O + H+  (cytosol)
   Genes: sau:SA1492

13. (4-[2-carboxyethyl]-3-[carboxymethyl]pyrrol-2-yl)methyltransferase (hydrolysing) (rxn30743_c), EC 2.5.1.61, 4.3.1.8
   H2O + 4 Porphobilinogen -> 4 NH3 + Hydroxymethylbilane  (cytosol)
   Genes: sug:SAPIG1725

14. Hydroxymethylbilane hydro-lyase(cyclizing) (rxn31104_c), EC 4.2.1.75
   Hydroxymethylbilane <-> H2O + UroporphyrinogenIII  (cytosol)
   Genes: ial:IALB_0540 or sud:ST398NM01_1724

15. Uroporphyrinogen Iii Decarboxylase (rxn27432_c), EC 4.1.1.37
   UroporphyrinogenIII + 4 H+ -> CoproporphyrinogenIII + 4 CO2  (cytosol)
   Genes: suu:M013TW_1840

16. Coproporphyrinogen-Iii:S-Adenosyl-L-Methionine Oxidoreductase(Decarboxylating) (rxn32318_c), EC 1.3.98.3, 1.3.99.22
   2 S-Adenosyl-L-methionine + CoproporphyrinogenIII <-> ProtoporphyrinogenIX + 2 5'-Deoxyadenosine + 2 CO2 + 2 L-Methionine  (cytosol)
   Genes: bwh:A9C19_05950 or cbv:U729_50

17. Protoporphyrinogen Oxidase (Ppox) (rxn31241_c), EC 1.3.3.4
   3 O2 + 2 ProtoporphyrinogenIX <-> 6 H2O + 2 Protoporphyrin  (cytosol)
   Genes: sud:ST398NM01_1897

18. FCLT (rxn30378_c), EC 4.99.1.1
   Protoporphyrin + Fe2+ <-> Heme + 2 H+  (cytosol)
   Genes: soo:FBF35_02515 or sud:ST398NM01_1898

19. Heme O Biosynthesis (rxn38143_c), EC 2.5.1.-
   H2O + Heme + Farnesyldiphosphate <-> hemeO + PPi + H+  (cytosol)
   Genes: saub:C248_1143

20. alpha-ribazole 5-phosphate phosphatase (rxn03150_c), EC 3.1.3.73
   alpha-Ribazole 5'-phosphate + H2O -> alpha-Ribazole + Phosphate  (cytosol)
   Genes: thep:DYI95_010310

21. adenosylcobyric acid synthase (glutamine-hydrolysing) (rxn03540_c), EC 6.3.5.10
   Adenosyl cobyrinate diamide + 4 H2O + 4 ATP + 4 L-Glutamine <-> Adenosylcobyric acid + 4 ADP + 4 Phosphate + 4 L-Glutamate + 4 H+  (cytosol)
   Genes: lmx:LMOSLCC2372_1204